# Flagellar assembly - Borreliella burgdorferi N40
KEGG pathway bbn02040
Organism: Borreliella burgdorferi N40 (Prokaryotes > Bacteria > Spirochaetota > Borreliella)
Genes are placed on KEGG's reference pathway by orthology. The organism may not use every step.
Class: Cellular Processes > Cell motility

Genes:
  fliE (BbuN40_0292): flagellar hook-basal body complex protein (FliE) [K02408]
  fliF (BbuN40_0291): flagellar M-ring protein FliF [K02409]
  fliG (BbuN40_0290): flagellar motor switch protein FliG [K02410]
  BbuN40_0221: flagellar motor switch protein [K02410]
  BbuN40_0289: flagellar assembly protein FliH [K02411]
  fliI (BbuN40_0288): flagellar protein export ATPase FliI [K02412; EC 7.4.2.8]
  fliL (BbuN40_0279): flagellar basal body-associated protein FliL [K02415]
  fliM (BbuN40_0278): flagellar motor switch protein FliM [K02416]
  BbuN40_0277: flagellar switch protein FliY [K02417]
  BbuN40_0276: flagellar protein FliZ [K02418]
  fliP (BbuN40_0275): flagellar biosynthetic protein FliP [K02419]
  fliQ (BbuN40_0274): flagellar biosynthetic protein FliQ [K02420]
  fliR (BbuN40_0273): flagellar biosynthetic protein FliR [K02421]
  flhA (BbuN40_0271): flagellar biosynthesis protein FlhA [K02400]
  flhB (BbuN40_0272): flagellar biosynthetic protein FlhB [K02401]
  flgB (BbuN40_0294): flagellar basal-body rod protein FlgB [K02387]
  flgC (BbuN40_0293): flagellar basal-body rod protein FlgC [K02388]
  flgD (BbuN40_0284): flagellar hook capping protein [K02389]
  BbuN40_0283: flagellar hook protein FlgE [K02390]
  BbuN40_0775: flagellar hook-basal body complex protein [K02391]
  flgG (BbuN40_0774): flagellar basal-body rod protein FlgG [K02392]
  BbuN40_0772: flagellar P-ring protein (Basal body P-ring protein) [K02394]
  BbuN40_0771a: Hypothetical protein [K02395]
  flgK (BbuN40_0181): flagellar hook-associated protein FlgK [K02396]
  flgL (BbuN40_0182): flagellar hook-associated protein 3 [K02397]
  BbuN40_0147: Flagellin protein [K02406]
  fliS (BbuN40_0550): flagellar protein FliS [K02422]
  BbuN40_0281: chemotaxis protein MotA (Motility protein A) [K02556]
  BbuN40_0280: flagellar motor apparatus [K02557]
  BbuN40_0712: RNA polymerase sigma factor RpoD (Sigma-70) [K03086]
  rpoN (BbuN40_0450): RNA polymerase sigma-54 factor [K03092]
